Folate biosynthesis - Delftia sp. HK171
KEGG pathway dhk00790
Organism: Delftia sp. HK171 (Prokaryotes > Bacteria > Betaproteobacteria > Delftia)
Projected from a reference pathway through KEGG orthologs, so not all of it need apply to this organism.
Class: Metabolism > Metabolism of cofactors and vitamins

Tetrahydrofolate biosynthesis, GTP => THF (module M00126, complete in this genome):
1) GTP => Formamidopyrimidine nucleoside triphosphate. GTP + H2O <=> Formamidopyrimidine nucleoside triphosphate (R00428, EC 3.5.4.16). Catalysed by GTP cyclohydrolase IA: BO996_25365; GTP cyclohydrolase IB: BO996_16565.
2) Formamidopyrimidine nucleoside triphosphate => 2,5-Diaminopyrimidine nucleoside triphosphate. Formamidopyrimidine nucleoside triphosphate + H2O <=> 2,5-Diaminopyrimidine nucleoside triphosphate + Formate (R05046, EC 3.5.4.16). Catalysed by GTP cyclohydrolase IA: BO996_25365; GTP cyclohydrolase IB: BO996_16565.
3) 2,5-Diaminopyrimidine nucleoside triphosphate <=> 2,5-Diamino-6-(5'-triphosphoryl-3',4'-trihydroxy-2'-oxopentyl)-amino-4-oxopyrimidine (R05048, EC 3.5.4.16). Catalysed by GTP cyclohydrolase IA: BO996_25365; GTP cyclohydrolase IB: BO996_16565.
4) 2,5-Diamino-6-(5'-triphosphoryl-3',4'-trihydroxy-2'-oxopentyl)-amino-4-oxopyrimidine => 7,8-Dihydroneopterin 3'-triphosphate. 7,8-Dihydroneopterin 3'-triphosphate + H2O <=> 2,5-Diamino-6-(5'-triphosphoryl-3',4'-trihydroxy-2'-oxopentyl)-amino-4-oxopyrimidine (R04639, EC 3.5.4.16). Catalysed by GTP cyclohydrolase IA: BO996_25365; GTP cyclohydrolase IB: BO996_16565.
5) 7,8-Dihydroneopterin 3'-triphosphate => Dihydroneopterin phosphate. 7,8-Dihydroneopterin 3'-triphosphate + H2O <=> Dihydroneopterin phosphate + Diphosphate (R04638, EC 3.6.1.67). Catalysed by dihydroneopterin triphosphate diphosphatase: BO996_25375.
6) Dihydroneopterin phosphate => 7,8-Dihydroneopterin. Reaction R04621. No gene is listed for this step.
Alternative to steps 5-6: 7,8-Dihydroneopterin 3'-triphosphate => 7,8-Dihydroneopterin. 7,8-Dihydroneopterin 3'-triphosphate + 3 H2O <=> 7,8-Dihydroneopterin + 3 Orthophosphate (R04620, EC 3.1.3.1). Catalysed by alkaline phosphatase: BO996_25925, BO996_25930; alkaline phosphatase D: BO996_11005, BO996_18475, BO996_23160.
7) 7,8-Dihydroneopterin => 6-(Hydroxymethyl)-7,8-dihydropterin. 7,8-Dihydroneopterin <=> Glycolaldehyde + 6-(Hydroxymethyl)-7,8-dihydropterin (R03504, EC 4.1.2.25). Catalysed by 7,8-dihydroneopterin aldolase/epimerase/oxygenase: BO996_06355.
8) 6-(Hydroxymethyl)-7,8-dihydropterin => 6-Hydroxymethyl-7,8-dihydropterin diphosphate. ATP + 6-(Hydroxymethyl)-7,8-dihydropterin <=> AMP + 6-Hydroxymethyl-7,8-dihydropterin diphosphate (R03503, EC 2.7.6.3). Catalysed by 2-amino-4-hydroxy-6-hydroxymethyldihydropteridine diphosphokinase: BO996_10195.
9) From the product of step 7: 6-(Hydroxymethyl)-7,8-dihydropterin => Dihydropteroate. 6-(Hydroxymethyl)-7,8-dihydropterin + 4-Aminobenzoate <=> Dihydropteroate + H2O (R03066, EC 2.5.1.15). Catalysed by dihydropteroate synthase: BO996_22565.
10) From the product of step 8: 6-Hydroxymethyl-7,8-dihydropterin diphosphate => Dihydropteroate. 6-Hydroxymethyl-7,8-dihydropterin diphosphate + 4-Aminobenzoate <=> Diphosphate + Dihydropteroate (R03067, EC 2.5.1.15). Catalysed by dihydropteroate synthase: BO996_22565.
11) Dihydropteroate => Dihydrofolate. ATP + Dihydropteroate + L-Glutamate <=> ADP + Orthophosphate + Dihydrofolate (R02237, EC 6.3.2.12, 6.3.2.17). Catalysed by dihydrofolate synthase / folylpolyglutamate synthase: BO996_21760.
12) Dihydrofolate <=> Tetrahydrofolate. Tetrahydrofolate + NAD+ <=> Dihydrofolate + NADH + H+ (R00936, EC 1.5.1.3). Catalysed by dihydrofolate reductase: BO996_22820. Alternatively: Tetrahydrofolate + NADP+ <=> Dihydrofolate + NADPH + H+ (R00939, EC 1.5.1.3). Catalysed by dihydrofolate reductase: BO996_22820.

PreQ1 biosynthesis, GTP => 7-Aminomethyl-7-deazaguanine (module M00988, complete in this genome):
1) GTP => Formamidopyrimidine nucleoside triphosphate. Reaction R00428 (BO996_25365, BO996_16565), as in step 1 of module M00126.
2) Formamidopyrimidine nucleoside triphosphate => 2,5-Diaminopyrimidine nucleoside triphosphate. Reaction R05046 (BO996_25365, BO996_16565), as in step 2 of module M00126.
3) 2,5-Diaminopyrimidine nucleoside triphosphate => 2,5-Diamino-6-(5'-triphosphoryl-3',4'-trihydroxy-2'-oxopentyl)-amino-4-oxopyrimidine. Reaction R05048 (BO996_25365, BO996_16565), as in step 3 of module M00126.
4) 2,5-Diamino-6-(5'-triphosphoryl-3',4'-trihydroxy-2'-oxopentyl)-amino-4-oxopyrimidine => 7,8-Dihydroneopterin 3'-triphosphate. Reaction R04639 (BO996_25365, BO996_16565), as in step 4 of module M00126.
5) 7,8-Dihydroneopterin 3'-triphosphate => 6-Carboxy-5,6,7,8-tetrahydropterin. 7,8-Dihydroneopterin 3'-triphosphate + H2O <=> 6-Carboxy-5,6,7,8-tetrahydropterin + Acetaldehyde + Triphosphate (R09959, EC 4.1.2.50). Catalysed by 6-pyruvoyltetrahydropterin/6-carboxytetrahydropterin synthase: BO996_08690.
6) 6-Carboxy-5,6,7,8-tetrahydropterin => 7-Carboxy-7-carbaguanine. 6-Carboxy-5,6,7,8-tetrahydropterin <=> 7-Carboxy-7-carbaguanine + Ammonia (R10002, EC 4.3.99.3). Catalysed by 7-carboxy-7-deazaguanine synthase: BO996_08695.
7) 7-Carboxy-7-carbaguanine => 7-Cyano-7-carbaguanine. 2 ATP + Ammonia + 7-Carboxy-7-carbaguanine <=> 2 AMP + 2 Diphosphate + 7-Cyano-7-carbaguanine (R09978, EC 6.3.4.20). Catalysed by 7-cyano-7-deazaguanine synthase: BO996_06410.
8) 7-Cyano-7-carbaguanine => 7-Aminomethyl-7-carbaguanine. 7-Aminomethyl-7-carbaguanine + 2 NADP+ <=> 7-Cyano-7-carbaguanine + 2 NADPH + 2 H+ (R07605, EC 1.7.1.13). Catalysed by 7-cyano-7-deazaguanine reductase: BO996_24430.

Further reactions:
GTP => 2,5-Diamino-6-(5-phospho-D-ribosylamino)pyrimidin-4(3H)-one. GTP + 4 H2O <=> Formate + 2,5-Diamino-6-(5-phospho-D-ribosylamino)pyrimidin-4(3H)-one + 2 Orthophosphate (R00425, EC 3.5.4.25). Catalysed by 3,4-dihydroxy 2-butanone 4-phosphate synthase / GTP cyclohydrolase II: BO996_11530.
7,8-Dihydroneopterin 3'-triphosphate => 6-Pyruvoyltetrahydropterin. 7,8-Dihydroneopterin 3'-triphosphate <=> 6-Pyruvoyltetrahydropterin + Triphosphate (R04286, EC 4.2.3.12). Catalysed by 6-pyruvoyltetrahydropterin/6-carboxytetrahydropterin synthase: BO996_08690.
GTP => (8S)-3',8-Cyclo-7,8-dihydroguanosine 5'-triphosphate. GTP + S-Adenosyl-L-methionine + Reduced acceptor <=> (8S)-3',8-Cyclo-7,8-dihydroguanosine 5'-triphosphate + 5'-Deoxyadenosine + L-Methionine + Acceptor (R09394, EC 4.1.99.22). Catalysed by GTP 3',8-cyclase: BO996_22365.
7,8-Dihydroneopterin => 7,8-Dihydroxanthopterin. 7,8-Dihydroneopterin + Oxygen <=> 7,8-Dihydroxanthopterin + Formate + Glycolaldehyde (R11037, EC 1.13.11.81). Catalysed by 7,8-dihydroneopterin aldolase/epimerase/oxygenase: BO996_06355.
7,8-Dihydroneopterin <=> 7,8-Dihydromonapterin (R11073, EC 5.1.99.8). Catalysed by 7,8-dihydroneopterin aldolase/epimerase/oxygenase: BO996_06355.
Dihydrofolate <=> Folate. Dihydrofolate + NAD+ <=> Folate + NADH + H+ (R02235, EC 1.5.1.3). Catalysed by dihydrofolate reductase: BO996_22820.
Folate => Tetrahydrofolate. Tetrahydrofolate + 2 NAD+ <=> Folate + 2 NADH + 2 H+ (R00937, EC 1.5.1.3). Catalysed by dihydrofolate reductase: BO996_22820.
Tetrahydrofolate <=> THF-L-glutamate. ATP + Tetrahydrofolate + L-Glutamate <=> ADP + Orthophosphate + THF-L-glutamate (R00942, EC 6.3.2.17). Catalysed by dihydrofolate synthase / folylpolyglutamate synthase: BO996_21760.
Folate => Tetrahydrofolate. Tetrahydrofolate + 2 NADP+ <=> Folate + 2 NADPH + 2 H+ (R00940, EC 1.5.1.3). Catalysed by dihydrofolate reductase: BO996_22820.
Dihydrofolate <=> Folate. Dihydrofolate + NADP+ <=> Folate + NADPH + H+ (R02236, EC 1.5.1.3). Catalysed by dihydrofolate reductase: BO996_22820.
Tetrahydrobiopterin => 4a-Hydroxytetrahydrobiopterin. L-Phenylalanine + Tetrahydrobiopterin + Oxygen <=> L-Tyrosine + 4a-Hydroxytetrahydrobiopterin (R07211, EC 1.14.16.1). Catalysed by phenylalanine-4-hydroxylase: BO996_06455.
4a-Hydroxytetrahydrobiopterin => Dihydrobiopterin. 4a-Hydroxytetrahydrobiopterin <=> Dihydrobiopterin + H2O (R04734, EC 4.2.1.96). Catalysed by 4a-hydroxytetrahydrobiopterin dehydratase: BO996_24795.
7,8-Dihydrobiopterin => Tetrahydrobiopterin. Tetrahydrobiopterin + NADP+ <=> 7,8-Dihydrobiopterin + NADPH + H+ (R11765, EC 1.5.1.3). Catalysed by dihydrofolate reductase: BO996_22820.
Chorismate => 4-Amino-4-deoxychorismate. Chorismate + L-Glutamine <=> 4-Amino-4-deoxychorismate + L-Glutamate (R01716, EC 2.6.1.85). Catalysed by para-aminobenzoate synthetase component I: BO996_08645.
4-Amino-4-deoxychorismate => 4-Aminobenzoate. 4-Amino-4-deoxychorismate <=> 4-Aminobenzoate + Pyruvate (R05553, EC 4.1.3.38). Catalysed by 4-amino-4-deoxychorismate lyase: BO996_08650.
THF-polyglutamate <=> THF-polyglutamate. ATP + THF-polyglutamate(n) + L-Glutamate <=> ADP + Orthophosphate + THF-polyglutamate(n+1) (R04241, EC 6.3.2.17). Catalysed by dihydrofolate synthase / folylpolyglutamate synthase: BO996_21760.

Other genes on the map:
[EC:3.1.3.1]
BO996_04380: molybdenum cofactor biosynthesis protein

Modules complete in this genome:
Tetrahydrofolate biosynthesis, GTP => THF (M00126)
PreQ1 biosynthesis, GTP => 7-Aminomethyl-7-deazaguanine (M00988)
